Pentose and glucuronate interconversions in Solobacterium moorei
Subsystem of 102148.0 (lanl/friendlyNets), a genome-scale metabolic model of Solobacterium moorei. It holds 5 reactions and 5 genes.
The model file names no subsystems; reactions are grouped by the subsystem or pathway that their identifiers have in BiGG, VMH, KEGG or MetaCyc, so a group may be only a fragment of its pathway.

reaction | equation | compartment | EC | gene rule | PMID
rxn01199_c0: ATP:D-xylulose 5-phosphotransferase | D-Lyxulose + ATP -> D-Xylulose5-phosphate + ADP + H+ | cytosol | 2.7.1.17 | WP_259306467.1 | -
rxn04082_c0: L-ribulose-5-phosphate 4-epimerase | L-ribulose-5-phosphate <-> D-Xylulose5-phosphate | cytosol | 5.1.3.4 | WP_118764867.1 | -
rxn01124_c0: 2-Dehydro-3-deoxy-D-gluconate:NAD+ 5-oxidoreductase | 2-keto-3-deoxygluconate + NAD <-> 2,5-Diketo-3-deoxy-D-gluconate + NADH + H+ | cytosol | 1.1.1.125, 1.1.1.127 | RGT18_RS04900 [WP_028077939.1] | -
rxn02321_c0: L-ribulose-5-phosphate 3-epimerase | L-ribulose-5-phosphate <-> L-Xylulose 5-phosphate | cytosol | 5.-.-.-, 5.1.3.1, 5.1.3.22 | WP_259306522.1 | -
rxn01394_c0: L-lyxose aldose-ketose-isomerase | L-Lyxulose <-> L-Lyxose | cytosol | 5.3.1.- | WP_006526390.1 | -